Lysine biosynthesis in Firmicutes bacterium CAG:552 (metagenomic species pangenome msp_1102)
Subsystem of Gut microbiome atlas model msp_1102, a genome-scale metabolic model of Firmicutes bacterium CAG:552 (metagenomic species pangenome msp_1102). It holds 13 reactions.
The model file names no subsystems; reactions are grouped by the subsystem or pathway that their identifiers have in BiGG, VMH, KEGG or MetaCyc, so a group may be only a fragment of its pathway.

1. N6-Acetyl-LL-2,6-diaminoheptanedioate amidohydrolase (rxn01972), EC 3.5.1.47
   H2O + N-acetyl-LL-2,6-diaminopimelate → Acetate + LL-2,6-Diaminopimelate  (cytosol)

2. N-Succinyl-LL-2,6-diaminoheptanedioate amidohydrolase (rxn01973), EC 3.5.1.18
   H2O + N-Succinyl-L-2,6-diaminopimelate ⇌ Succinate + LL-2,6-Diaminopimelate  (cytosol)

3. LL-2,6-Diaminoheptanedioate 2-epimerase (rxn01974), EC 5.1.1.7
   LL-2,6-Diaminopimelate ⇌ meso-2,6-Diaminopimelate  (cytosol)

4. meso-2,6-Diaminoheptanedioate carboxy-lyase (rxn00313), EC 4.1.1.20
   H+ + meso-2,6-Diaminopimelate → CO2 + L-Lysine  (cytosol)

5. UDP-N-acetylmuramoyl-L-alanyl-D-glutamate:meso-2,6- (rxn02011), EC 6.3.2.13
   ATP + meso-2,6-Diaminopimelate + UDP-N-acetylmuramoyl-L-alanyl-D-glutamate → ADP + Phosphate + H+ + UDP-N-acetylmuramoyl-L-alanyl-D-gamma-glutamyl-meso-2-6-diaminopimelate  (cytosol)

6. UDP-N-acetylmuramoyl-L-alanyl-D-glutamyl-meso-2,6- (rxn03164), EC 6.3.2.10, 6.3.2.15
   ATP + Ala-Ala + UDP-N-acetylmuramoyl-L-alanyl-D-gamma-glutamyl-meso-2-6-diaminopimelate → ADP + Phosphate + H+ + UDP-N-acetylmuramoyl-L-alanyl-D-glutamyl-6-carboxy-L-lysyl-D-alanyl- D-alanine  (cytosol)

7. LL-2,6-diaminoheptanedioate:2-oxoglutarate aminotransferase (rxn07441), EC 2.6.1.83
   2-Oxoglutarate + LL-2,6-Diaminopimelate → H2O + L-Glutamate + H+ + tetrahydrodipicolinate  (cytosol)

8. Acetyl-L,L-diaminopimelate aminotransferase (rxn03086), EC 2.6.1.-
   2-Oxoglutarate + N-acetyl-LL-2,6-diaminopimelate ⇌ L-Glutamate + L-2-Acetamido-6-oxopimelate  (cytosol)

9. N-Succinyl-L-2,6-diaminoheptanedioate:2-ocoglytarate (rxn03087), EC 2.6.1.17
   2-Oxoglutarate + N-Succinyl-L-2,6-diaminopimelate ⇌ L-Glutamate + N-Succinyl-L-2-amino-6-oxopimelate  (cytosol)

10. Succinyl-CoA:2,3,4,5-tetrahydropyridine-2,6-dicarboxylate (rxn03031), EC 2.3.1.117
   CoA + N-Succinyl-L-2-amino-6-oxopimelate → H2O + Succinyl-CoA + tetrahydrodipicolinate  (cytosol)

11. 2,3,4,5-Tetrahydrodipicolinate:NAD+ oxidoreductase (rxn02928), EC 1.3.1.26
   NAD + tetrahydrodipicolinate ⇌ NADH + H+ + Dihydrodipicolinate  (cytosol)

12. 2,3,4,5-Tetrahydrodipicolinate:NADP+ oxidoreductase (rxn02929), EC 1.3.1.26
   NADP + tetrahydrodipicolinate ⇌ NADPH + H+ + Dihydrodipicolinate  (cytosol)

13. Acetyl-CoA:L-2,3,4,5-tetrahydrodipicolinate N2-acetyltransferase (rxn03030), EC 2.3.1.89
   H2O + Acetyl-CoA + tetrahydrodipicolinate ⇌ CoA + L-2-Acetamido-6-oxopimelate  (cytosol)